Neisseria gonorrhoeae FA 1090 SEED model (ModelSEED/ProjectNotebooks): Fermentations: Mixed acid
Organism: Neisseria gonorrhoeae FA 1090
3 reactions and 5 genes.

- ATP + Acetate + H+ <-> ADP + Acetylphosphate in the cytosol. ATP:acetate phosphotransferase (EC 2.7.2.1), encoded by (peg.1571) or (peg.525).
- Phosphate + Oxaloacetate + 2 H+ <-> H2O + CO2 + Phosphoenolpyruvate in the cytosol. Orthophosphate:oxaloacetate carboxyl-lyase (phosphorylating) (EC 4.1.1.31), encoded by peg.1910.
- NAD + Ethanol <-> NADH + H+ + Acetaldehyde in the cytosol. Ethanol:NAD+ oxidoreductase (EC 1.1.1.1), encoded by (peg.1420) or (peg.740).

Genes: peg.1571, peg.525, peg.1910, peg.1420, peg.740